Mus musculus (BaloniLab/iMiceBrain): Chondroitin sulfate degradation
Organism: Mus musculus
44 reactions and 10 genes.

1. Chondroitin sulfate A proteoglycan protease, lysosome (endosome) (CSAPASEly)
   H2O + Chondroitin Sulfate A (GalNac4S-Glca) Proteoglycan => Protein-Linked Serine Residue (Glycosaminoglycan Attachment Site) + Chondroitin Sulfate A (GalNac4S-Glca), Free Chain  (lysosome)

2. Beta-N-acetylhexosaminidase A, lysosomal (NACHEXA1ly)
   2 H2O + Chondroitin Sulfate A (GalNac4S-Glca), Free Chain => H+ + N-Acetyl-D-Galactosamine + Sulfate + Chondroitin Sulfate A (GalNac4S-Glca), Degradation Product 2  (lysosome)
   Genes: Hexa or (Hexa and Hexb)

3. Beta-glucuronidase, lysosomal (GLCAASE4ly)
   H2O + Chondroitin Sulfate A (GalNac4S-Glca), Degradation Product 2 => D-Glucuronate + Chondroitin Sulfate A (GalNac4S-Glca), Degradation Product 3  (lysosome)
   Genes: Gusb

4. N-acetylgalactosamine-4-sulfatase, lysosomal (S4TASE2ly)
   H2O + Chondroitin Sulfate A (GalNac4S-Glca), Degradation Product 3 <=> H+ + Sulfate + Chondroitin Sulfate A (GalNac4S-Glca), Degradation Product 4  (lysosome)
   Genes: Arsb

5. Beta-N-acetylhexosaminidase, lysosomal (NACHEX2ly)
   H2O + Chondroitin Sulfate A (GalNac4S-Glca), Degradation Product 4 => N-Acetyl-D-Galactosamine + Chondroitin Sulfate A (GalNac4S-Glca), Degradation Product 5  (lysosome)
   Genes: (Hexa and Hexb) or Hexa or Hexb

6. Degradation of proteoglycan linkage region, lysosomal (LINKDEG2ly)
   4 H2O + Chondroitin Sulfate A (GalNac4S-Glca), Degradation Product 5 => H+ + Sulfate + 2 D-Galactose + D-Glucuronate + Aldehydo-D-Xylose  (lysosome)

7. N-acetylgalactosamine-4-sulfatase, lysosomal (S4TASE1ly)
   H2O + Chondroitin Sulfate A (GalNac4S-Glca), Free Chain <=> H+ + Sulfate + Chondroitin Sulfate A (GalNac4S-Glca), Degradation Product 1  (lysosome)
   Genes: Arsb

8. Beta-N-acetylhexosaminidase, lysosomal (NACHEX1ly)
   H2O + Chondroitin Sulfate A (GalNac4S-Glca), Degradation Product 1 => N-Acetyl-D-Galactosamine + Chondroitin Sulfate A (GalNac4S-Glca), Degradation Product 2  (lysosome)
   Genes: (Hexa and Hexb) or Hexa or Hexb

9. N-acetylgalactosamine-4-sulfatase, lysosomal (S4TASE3ly)
   H2O + Chondroitin Sulfate B / Dermatan Sulfate (Idoa2S-GalNac4S), Free Chain <=> H+ + Sulfate + Chondroitin Sulfate B / Dermatan Sulfate (Idoa2S-GalNac4S), Degradation Product 1  (lysosome)
   Genes: Arsb

10. Beta-N-acetylhexosaminidase, lysosomal (NACHEX3ly)
   H2O + Chondroitin Sulfate B / Dermatan Sulfate (Idoa2S-GalNac4S), Degradation Product 1 => N-Acetyl-D-Galactosamine + Chondroitin Sulfate B / Dermatan Sulfate (Idoa2S-GalNac4S), Degradation Product 2  (lysosome)
   Genes: Hexa or (Hexa and Hexb)

11. Iduronate-2-sulfatase, lysosomal (S2TASE3ly)
   H2O + Chondroitin Sulfate B / Dermatan Sulfate (Idoa2S-GalNac4S), Degradation Product 2 => H+ + Sulfate + Chondroitin Sulfate B / Dermatan Sulfate (Idoa2S-GalNac4S), Degradation Product 3  (lysosome)
   Genes: Ids

12. Alpha-L-iduronidase, lysosomal (IDOAASE4ly)
   H2O + Chondroitin Sulfate B / Dermatan Sulfate (Idoa2S-GalNac4S), Degradation Product 3 => Chondroitin Sulfate A (GalNac4S-Glca), Degradation Product 3 + L-Iduronate  (lysosome)
   Genes: Idua

13. N-acetylgalactosamine-4-sulfatase, lysosomal (S4TASE4ly)
   H2O + Chondroitin Sulfate E (GalNac4,6Dis-Glca), Free Chain <=> H+ + Sulfate + Chondroitin Sulfate E (GalNac4,6Dis-Glca), Degradation Product 1  (lysosome)
   Genes: Arsb

14. N-acetylgalactosamine-6-sulfatase, lysosomal (S6TASE8ly)
   H2O + Chondroitin Sulfate E (GalNac4,6Dis-Glca), Degradation Product 1 <=> H+ + Sulfate + Chondroitin Sulfate E (GalNac4,6Dis-Glca), Degradation Product 2  (lysosome)
   Genes: Ctsa and Glb1 and Galns and Neu1

15. Beta-N-acetylhexosaminidase, lysosomal (NACHEX8ly)
   H2O + Chondroitin Sulfate E (GalNac4,6Dis-Glca), Degradation Product 2 => N-Acetyl-D-Galactosamine + Chondroitin Sulfate E (GalNac4,6Dis-Glca), Degradation Product 3  (lysosome)
   Genes: (Hexa and Hexb) or Hexa or Hexb

16. Beta-glucuronidase, lysosomal (GLCAASE7ly)
   H2O + Chondroitin Sulfate E (GalNac4,6Dis-Glca), Degradation Product 3 => D-Glucuronate + Chondroitin Sulfate E (GalNac4,6Dis-Glca), Degradation Product 4  (lysosome)
   Genes: Gusb

17. Beta-N-acetylhexosaminidase A, lysosomal (NACHEXA8ly)
   3 H2O + Chondroitin Sulfate E (GalNac4,6Dis-Glca), Degradation Product 4 => 2 H+ + N-Acetyl-D-Galactosamine + 2 Sulfate + Chondroitin Sulfate E (GalNac4,6Dis-Glca), Degradation Product 7  (lysosome)
   Genes: Hexa or (Hexa and Hexb)

18. Degradation of proteoglycan linkage region, lysosomal (LINKDEG4ly)
   5 H2O + Chondroitin Sulfate E (GalNac4,6Dis-Glca), Degradation Product 7 => 2 H+ + 2 Sulfate + 2 D-Galactose + D-Glucuronate + Aldehydo-D-Xylose  (lysosome)

19. N-acetylgalactosamine-4-sulfatase, lysosomal (S4TASE5ly)
   H2O + Chondroitin Sulfate E (GalNac4,6Dis-Glca), Degradation Product 4 <=> H+ + Sulfate + Chondroitin Sulfate E (GalNac4,6Dis-Glca), Degradation Product 5  (lysosome)
   Genes: Arsb

20. N-acetylgalactosamine-6-sulfatase, lysosomal (S6TASE9ly)
   H2O + Chondroitin Sulfate E (GalNac4,6Dis-Glca), Degradation Product 5 <=> H+ + Sulfate + Chondroitin Sulfate E (GalNac4,6Dis-Glca), Degradation Product 6  (lysosome)
   Genes: Ctsa and Glb1 and Galns and Neu1

21. Beta-N-acetylhexosaminidase, lysosomal (NACHEX9ly)
   H2O + Chondroitin Sulfate E (GalNac4,6Dis-Glca), Degradation Product 6 => N-Acetyl-D-Galactosamine + Chondroitin Sulfate E (GalNac4,6Dis-Glca), Degradation Product 7  (lysosome)
   Genes: (Hexa and Hexb) or Hexa or Hexb

22. N-acetylgalactosamine-6-sulfatase, lysosomal (S6TASE4ly)
   H2O + Chondroitin Sulfate C (GalNac6S-Glca), Free Chain <=> H+ + Sulfate + Chondroitin Sulfate C (GalNac6S-Glca), Degradation Product 1  (lysosome)
   Genes: Ctsa and Glb1 and Galns and Neu1

23. Beta-N-acetylhexosaminidase, lysosomal (NACHEX4ly)
   H2O + Chondroitin Sulfate C (GalNac6S-Glca), Degradation Product 1 => N-Acetyl-D-Galactosamine + Chondroitin Sulfate C (GalNac6S-Glca), Degradation Product 2  (lysosome)
   Genes: Hexa or (Hexa and Hexb)

24. Beta-glucuronidase, lysosomal (GLCAASE5ly)
   H2O + Chondroitin Sulfate C (GalNac6S-Glca), Degradation Product 2 => D-Glucuronate + Chondroitin Sulfate C (GalNac6S-Glca), Degradation Product 3  (lysosome)
   Genes: Gusb

25. Beta-N-acetylhexosaminidase A, lysosomal (NACHEXA4ly)
   2 H2O + Chondroitin Sulfate C (GalNac6S-Glca), Degradation Product 3 => H+ + N-Acetyl-D-Galactosamine + Sulfate + Chondroitin Sulfate C (GalNac6S-Glca), Degradation Product 5  (lysosome)
   Genes: Hexa or (Hexa and Hexb)

26. Degradation of proteoglycan linkage region, lysosomal (LINKDEG3ly)
   4 H2O + Chondroitin Sulfate C (GalNac6S-Glca), Degradation Product 5 => H+ + Sulfate + 2 D-Galactose + D-Glucuronate + Aldehydo-D-Xylose  (lysosome)

27. N-acetylgalactosamine-6-sulfatase, lysosomal (S6TASE5ly)
   H2O + Chondroitin Sulfate C (GalNac6S-Glca), Degradation Product 3 <=> H+ + Sulfate + Chondroitin Sulfate C (GalNac6S-Glca), Degradation Product 4  (lysosome)
   Genes: Ctsa and Glb1 and Galns and Neu1

28. Beta-N-acetylhexosaminidase, lysosomal (NACHEX5ly)
   H2O + Chondroitin Sulfate C (GalNac6S-Glca), Degradation Product 4 => N-Acetyl-D-Galactosamine + Chondroitin Sulfate C (GalNac6S-Glca), Degradation Product 5  (lysosome)
   Genes: Hexa or (Hexa and Hexb)

29. N-acetylgalactosamine-6-sulfatase, lysosomal (S6TASE6ly)
   H2O + Chondroitin Sulfate D (GlcNac6S-Glca2S), Free Chain <=> H+ + Sulfate + Chondroitin Sulfate D (GlcNac6S-Glca2S), Degradation Product 1  (lysosome)
   Genes: Ctsa and Glb1 and Galns and Neu1

30. Beta-N-acetylhexosaminidase, lysosomal (NACHEX6ly)
   H2O + Chondroitin Sulfate D (GlcNac6S-Glca2S), Degradation Product 1 => N-Acetyl-D-Galactosamine + Chondroitin Sulfate D (GlcNac6S-Glca2S), Degradation Product 2  (lysosome)
   Genes: (Hexa and Hexb) or Hexa or Hexb

31. Glucuronate-2-sulfatase, lysosomal (S2TASE4ly)
   H2O + Chondroitin Sulfate D (GlcNac6S-Glca2S), Degradation Product 2 => H+ + Sulfate + Chondroitin Sulfate D (GlcNac6S-Glca2S), Degradation Product 3  (lysosome)

32. Beta-glucuronidase, lysosomal (GLCAASE6ly)
   H2O + Chondroitin Sulfate D (GlcNac6S-Glca2S), Degradation Product 3 => D-Glucuronate + Chondroitin Sulfate D (GlcNac6S-Glca2S), Degradation Product 4  (lysosome)
   Genes: Gusb

33. Beta-N-acetylhexosaminidase A, lysosomal (NACHEXA6ly)
   2 H2O + Chondroitin Sulfate D (GlcNac6S-Glca2S), Degradation Product 4 => H+ + N-Acetyl-D-Galactosamine + Sulfate + Chondroitin Sulfate D (GlcNac6S-Glca2S), Degradation Product 6  (lysosome)
   Genes: Hexa or (Hexa and Hexb)

34. Glucuronate-2-sulfatase, lysosomal (S2TASE5ly)
   H2O + Chondroitin Sulfate D (GlcNac6S-Glca2S), Degradation Product 6 => H+ + Sulfate + Chondroitin Sulfate C (GalNac6S-Glca), Degradation Product 5  (lysosome)

35. N-acetylgalactosamine-6-sulfatase, lysosomal (S6TASE7ly)
   H2O + Chondroitin Sulfate D (GlcNac6S-Glca2S), Degradation Product 4 <=> H+ + Sulfate + Chondroitin Sulfate D (GlcNac6S-Glca2S), Degradation Product 5  (lysosome)
   Genes: Ctsa and Glb1 and Galns and Neu1

36. Beta-N-acetylhexosaminidase, lysosomal (NACHEX7ly)
   H2O + Chondroitin Sulfate D (GlcNac6S-Glca2S), Degradation Product 5 => N-Acetyl-D-Galactosamine + Chondroitin Sulfate D (GlcNac6S-Glca2S), Degradation Product 6  (lysosome)
   Genes: (Hexa and Hexb) or Hexa or Hexb

37. Chondroitin sulfate B proteoglycan protease, lysosome (endosome) (CSBPASEly)
   H2O + Chondroitin Sulfate B / Dermatan Sulfate (Idoa2S-GalNac4S) Proteoglycan => Protein-Linked Serine Residue (Glycosaminoglycan Attachment Site) + Chondroitin Sulfate B / Dermatan Sulfate (Idoa2S-GalNac4S), Free Chain  (lysosome)

38. Beta-N-acetylhexosaminidase A, lysosomal (NACHEXA2ly)
   2 H2O + Chondroitin Sulfate B / Dermatan Sulfate (Idoa2S-GalNac4S), Free Chain => H+ + N-Acetyl-D-Galactosamine + Sulfate + Chondroitin Sulfate B / Dermatan Sulfate (Idoa2S-GalNac4S), Degradation Product 2  (lysosome)
   Genes: Hexa or (Hexa and Hexb)

39. Chondroitin sulfate C proteoglycan protease, lysosome (endosome) (CSCPASEly)
   H2O + Chondroitin Sulfate C (GalNac6S-Glca) Proteoglycan => Protein-Linked Serine Residue (Glycosaminoglycan Attachment Site) + Chondroitin Sulfate C (GalNac6S-Glca), Free Chain  (lysosome)

40. Beta-N-acetylhexosaminidase A, lysosomal (NACHEXA3ly)
   2 H2O + Chondroitin Sulfate C (GalNac6S-Glca), Free Chain => H+ + N-Acetyl-D-Galactosamine + Sulfate + Chondroitin Sulfate C (GalNac6S-Glca), Degradation Product 2  (lysosome)
   Genes: Hexa or (Hexa and Hexb)

41. Chondroitin sulfate D proteoglycan protease, lysosome (endosome) (CSDPASEly)
   H2O + Chondroitin Sulfate D (GlcNac6S-Glca2S) Proteoglycan => Protein-Linked Serine Residue (Glycosaminoglycan Attachment Site) + Chondroitin Sulfate D (GlcNac6S-Glca2S), Free Chain  (lysosome)

42. Beta-N-acetylhexosaminidase A, lysosomal (NACHEXA5ly)
   2 H2O + Chondroitin Sulfate D (GlcNac6S-Glca2S), Free Chain => H+ + N-Acetyl-D-Galactosamine + Sulfate + Chondroitin Sulfate D (GlcNac6S-Glca2S), Degradation Product 2  (lysosome)
   Genes: Hexa or (Hexa and Hexb)

43. Chondroitin sulfate E proteoglycan protease, lysosome (endosome) (CSEPASEly)
   H2O + Chondroitin Sulfate E (GalNac4,6Dis-Glca) Proteoglycan => Protein-Linked Serine Residue (Glycosaminoglycan Attachment Site) + Chondroitin Sulfate E (GalNac4,6Dis-Glca), Free Chain  (lysosome)

44. Beta-N-acetylhexosaminidase A, lysosomal (NACHEXA7ly)
   3 H2O + Chondroitin Sulfate E (GalNac4,6Dis-Glca), Free Chain => 2 H+ + N-Acetyl-D-Galactosamine + 2 Sulfate + Chondroitin Sulfate E (GalNac4,6Dis-Glca), Degradation Product 3  (lysosome)
   Genes: Hexa or (Hexa and Hexb)